Fatty acid biosynthesis in an unnamed organism
Subsystem of iIS312 (BioModels MODEL2408050002), a genome-scale metabolic model of an unnamed organism. It holds 2 reactions and 8 genes.
The model assigns no subsystems; reactions are grouped by the KEGG pathway of their KEGG reaction, so a group may be only a fragment of its pathway.

- ATP C10H12N5O13P3 + CoA + Hexadecanoate (n-C16:0) <-> AMP C10H12N5O7P + Palmitoyl-CoA (n-C16:0CoA) + Diphosphate in the cytosol. Fatty acid  CoA ligase  hexadecanoate (EC 6.2.1.3), encoded by TCDM_06202 or TCDM_06206 or TCDM_06208 or TCDM_06209 or TCDM_07463 or TCDM_07762 or TCDM_11993.
- Acetyl-CoA + ATP C10H12N5O13P3 + Bicarbonate <-> ADP C10H12N5O10P2 + H+ + Malonyl CoA + Phosphate in the mitochondria. Acetyl Coa carboxylase  mitochondrial (EC 6.4.1.2), encoded by TCDM_08578.

Genes: TCDM_06202, TCDM_06206, TCDM_06208, TCDM_06209, TCDM_07463, TCDM_07762, TCDM_11993, TCDM_08578